One subsystem of AGORA 1.03 Proteus mirabilis ATCC 29906, a genome-scale metabolic model of Proteus mirabilis ATCC 29906: 15 reactions and 16 genes.

- N-acetylneuraminate -> N-acetyl-D-mannosamine + pyruvate in the cytosol. N-Acetylneuraminate lyase (EC 4.1.3.3), encoded by ((g.2021.peg.2660)) or ((g.2021.peg.2660)).
- N-acetyl-D-mannosamine + ATP -> N-acetyl-D-mannosamine 6-phosphate(2-) + ADP + H+ in the cytosol. N-Acetyl-D-Mannosamine Kinase (EC 2.7.1.60), encoded by g.2021.peg.2296.
- N-acetyl-D-mannosamine 6-phosphate(2-) <-> N-acetyl-D-glucosamine 6-phosphate(2-) in the cytosol. N-acetylmannosamine 6-phosphate epimerase (EC 5.1.3.9), encoded by g.2021.peg.2439.
- N-acetyl-D-glucosamine 6-phosphate(2-) <-> N-Acetyl-D-glucosamine 1-phosphate in the cytosol. Phosphoacetylglucosamine Mutase (EC 5.4.2.3), encoded by g.2021.peg.1576.
- N-Acetyl-D-glucosamine 1-phosphate + H+ + UTP -> Diphosphate + UDP-N-acetyl-alpha-D-glucosamine(2-) in the cytosol. UDP-N-Acetylglucosamine Diphosphorylase (EC 2.7.7.23), encoded by 525369.4.peg.3131.
- UDP-N-acetyl-alpha-D-glucosamine(2-) <-> UDP-N-acetyl-D-mannosamine in the cytosol. UDP-N-acetylglucosamine 2-epimerase (EC 5.1.3.14), encoded by g.2021.peg.2813.
- H2O + 2 NAD+ + UDP-N-acetyl-D-mannosamine -> 3 H+ + 2 NADH + UDP-N-acetyl-D-mannosaminouronate in the cytosol. UDP-N-acetyl-D-mannosamine oxidoreductase (EC 1.1.1.336), encoded by g.2021.peg.2605.
- H2O + UDP-N-acetyl-alpha-D-glucosamine(2-) <-> N-acetyl-D-mannosamine + H+ + UDP in the cytosol. UDP-N-acetyl-D-glucosamine 2-epimerase (Hydrolysis) (EC 3.2.1.183, 5.1.3.14, 5.1.3.7), encoded by g.2021.peg.2813.
- UDP-N-acetyl-alpha-D-glucosamine(2-) <-> UDP-N-acetyl-D-galactosamine(2-) in the cytosol. UDP-N-Acetylglucosamine 4-Epimerase (EC 5.1.3.2, 5.1.3.7), encoded by g.2021.peg.2841 or g.2021.peg.3426.
- (R)-3-Hydroxytetradecanoyl-[acyl-carrier protein] + UDP-N-acetyl-alpha-D-glucosamine(2-) <-> acyl carrier protein + UDP-3-O-(3-hydroxytetradecanoyl)-N-acetylglucosamine in the cytosol. UDP-N-acetylglucosamine acyltransferase (EC 2.3.1.129), encoded by g.2021.peg.1226.
- Phosphoenolpyruvate + UDP-N-acetyl-alpha-D-glucosamine(2-) <-> phosphate + UDP-N-acetyl-3-O-(1-carboxyvinyl)-D-glucosamine in the cytosol. UDP-N-acetylglucosamine 1-carboxyvinyltransferase (EC 2.5.1.7), encoded by g.2021.peg.1477.
- N-acetyl-D-glucosamine 6-phosphate(2-) + H2O -> acetate + D-Glucosamine 6-phosphate in the cytosol. N-Acetylglucosamine-6-Phosphate Deacetylase (EC 3.5.1.25), encoded by g.2021.peg.160 or g.2021.peg.1235.
- D-Glucosamine 6-phosphate + H2O -> D-Fructose 6-phosphate + Ammonium in the cytosol. Glucosamine-6-Phosphate Deaminase (EC 3.5.99.6), encoded by g.2021.peg.1816.
- D-Fructose 6-phosphate + L-glutamine -> D-Glucosamine 6-phosphate + L-glutamate(1-) in the cytosol. Glutamine-Fructose-6-Phosphate Transaminase (EC 2.6.1.16), encoded by 525369.4.peg.3130.
- UDP-D-galactose(2-) -> UDP-D-galacto-1,4-furanose in the cytosol. UDPgalactopyranose mutase (EC 5.4.99.9), encoded by g.2021.peg.2613.

Subsystem: Aminosugar metabolism